Nitrogen cycle - Pseudomonas glycinae
KEGG pathway pgy01310
Organism: Pseudomonas glycinae (Prokaryotes > Bacteria > other Gammaproteobacteria > Pseudomonas)
Genes are placed on KEGG's reference pathway by orthology. The organism may not use every step.
Class: Pathway map

## Assimilatory nitrate reduction, nitrate => ammonia (module M00531, complete in this genome)
1) Nitrate => Nitrite. Nitrite + Acceptor + H2O <=> Nitrate + Reduced acceptor (R00798, EC 1.7.99.-). Catalysed by assimilatory nitrate reductase catalytic subunit: AWU82_01860.
2) Nitrite => Ammonia. Ammonia + 3 NAD+ + 2 H2O <=> Nitrite + 3 NADH + 3 H+ (R00787, EC 1.7.1.4). Catalysed by nitrite reductase [NAD(P)H] small subunit: nirD (AWU82_01865); nitrite reductase [NAD(P)H] large subunit: AWU82_01870. Alternatively: Ammonia + 3 NADP+ + 2 H2O <=> Nitrite + 3 NADPH + 3 H+ (R00789, EC 1.7.1.4). Catalysed by nitrite reductase [NAD(P)H] small subunit: nirD; nitrite reductase [NAD(P)H] large subunit: AWU82_01870.

## Modules complete in this genome
Assimilatory nitrate reduction, nitrate => ammonia (M00531)
